SRR9220252.asm1 (Gibbons-Lab/2021_microbiome_course_data): Alternate Carbon Metabolism
Organism: an organism or community that the file does not name
110 reactions and 81 genes.
The model file names no subsystems; reactions are grouped by the subsystem or pathway that their identifiers have in BiGG, VMH, KEGG or MetaCyc, so a group may be only a fragment of its pathway.

- (S)-Propane-1,2-diol [extracellular space] <=> (S)-Propane-1,2-diol [cytosol]. S-Propane-1,2-diol facilitated transport, encoded by k141_48_9.
- H+ + L-Lactaldehyde + Nicotinamide adenine dinucleotide - reduced <=> (S)-Propane-1,2-diol + Nicotinamide adenine dinucleotide in the cytosol. Lacaldehyde reductase (S-propane-1,2-diol forming) (EC 1.1.1.77), encoded by k141_14_72 or k141_39_1 or k141_57_7 or k141_74_131.
- 3-Hydroxypropanal + H+ + Nicotinamide adenine dinucleotide phosphate - reduced <=> 1,3-Propanediol + Nicotinamide adenine dinucleotide phosphate in the cytosol. 1,3-propanediol dehydrogenase, encoded by k141_57_7.
- 2-dehydro-3-deoxy-D-arabinonate <=> Glycolaldehyde + Pyruvate in the cytosol. 2-dehydro-3-deoxy-D-arabinonate Aldolase, encoded by k141_73_22.
- 2-Dehydro-D-gluconate + H+ + Nicotinamide adenine dinucleotide - reduced => D-Gluconate + Nicotinamide adenine dinucleotide in the cytosol. 2-dehydro-D-gluconate reductase (NADH), encoded by k141_7_2.
- D-Gluconate + Nicotinamide adenine dinucleotide <=> 5-Dehydro-D-gluconate + H+ + Nicotinamide adenine dinucleotide - reduced in the cytosol. 5-keto-D-gluconate 5-reductase, encoded by k141_5_12.
- 5-Dehydro-D-gluconate + H+ + Nicotinamide adenine dinucleotide phosphate - reduced => D-Gluconate + Nicotinamide adenine dinucleotide phosphate in the cytosol. 5-dehydro-D-gluconate reductase (EC 1.1.1.69), encoded by k141_5_12.
- ATP + D-Gluconate => 6-Phospho-D-gluconate + ADP + H+ in the cytosol. Gluconokinase (EC 2.7.1.12), encoded by k141_11_29 or k141_63_35.
- 6-Phospho-D-gluconate + H2O => D-Gluconate + Phosphate in the cytosol. Phosphogluconate phosphatase, encoded by k141_59_28.
- 5-Dehydro-D-gluconate + H+ + Nicotinamide adenine dinucleotide - reduced <=> L-Idonate + Nicotinamide adenine dinucleotide in the cytosol. L-idonate 5-dehydrogenase (EC 1.1.1.264, 1.1.1.366), no gene assigned.
- 2-Dehydro-D-gluconate + H+ + Nicotinamide adenine dinucleotide phosphate - reduced => D-Gluconate + Nicotinamide adenine dinucleotide phosphate in the cytosol. 2-dehydro-D-gluconate reductase (NADPH) (EC 1.1.1.215), encoded by k141_7_2.
- N-Acetylneuraminate => N-Acetyl-D-mannosamine + Pyruvate in the cytosol. N-Acetylneuraminate lyase (EC 4.1.3.3), encoded by k141_73_22.
- N-Acetyl-D-mannosamine + ATP => N-Acetyl-D-mannosamine 6-phosphate + ADP + H+ in the cytosol. N-acetyl-D-mannosamine kinase (EC 2.7.1.60), encoded by k141_26_29 or k141_26_59.
- N-Acetyl-D-mannosamine 6-phosphate <=> N-Acetyl-D-glucosamine 6-phosphate in the cytosol. N-acetylmannosamine 6-phosphate epimerase (EC 5.1.3.9), no gene assigned.
- N-Acetyl-D-glucosamine 6-phosphate + H2O => Acetate + D-Glucosamine 6-phosphate in the cytosol. N-acetylglucosamine-6-phosphate deacetylase (EC 3.5.1.25), encoded by k141_28_43 or k141_70_26.
- D-Glucosamine 6-phosphate + H2O => D-Fructose 6-phosphate + Ammonium in the cytosol. Glucosamine-6-phosphate deaminase (EC 3.5.99.6), encoded by k141_28_44.
- D-Fructose 6-phosphate + H2O => D-Fructose + Phosphate in the cytosol. D-fructose 6-phosphate phosphatase, encoded by k141_74_47.
- ATP + D-Fructose => ADP + D-Fructose 6-phosphate + H+ in the cytosol. Hexokinase (D-fructose:ATP) (EC 2.7.1.1, 2.7.1.4), encoded by k141_15_29 or k141_26_57 or k141_28_46 or k141_28_48 or k141_57_10.
- D-Mannose 6-phosphate <=> D-Fructose 6-phosphate in the cytosol. Mannose-6-phosphate isomerase (EC 5.3.1.8), encoded by k141_3_23 or k141_53_16.
- Nicotinamide adenine dinucleotide + D-Sorbitol 6-phosphate <=> D-Fructose 6-phosphate + H+ + Nicotinamide adenine dinucleotide - reduced in the cytosol. Sorbitol-6-phosphate dehydrogenase (EC 1.1.1.140), no gene assigned.
- D-Glucose <=> D-Fructose in the cytosol. Xylose isomerase (EC 5.3.1.5), encoded by k141_26_44.
- Adenosine + H2O => Adenine + D-Ribose in the cytosol. Adenosine hydrolase (EC 3.2.2.1, 3.2.2.7, 3.2.2.8), encoded by k141_57_9 or k141_6_1.
- ATP + D-Ribose => ADP + H+ + Alpha-D-Ribose 5-phosphate in the cytosol. Ribokinase (EC 2.7.1.15), encoded by k141_15_29 or k141_57_16 or k141_57_6.
- Alpha-D-Ribose 1-phosphate <=> Alpha-D-Ribose 5-phosphate in the cytosol. Phosphopentomutase (EC 5.4.2.2, 5.4.2.7), encoded by k141_14_29 or k141_73_16.
- H2O + Alpha-D-Ribose 5-phosphate => Phosphate + D-Ribose in the cytosol. Ribose 5-phosphate phosphatase, encoded by k141_74_47.
- Methanol + Nicotinamide adenine dinucleotide <=> Formaldehyde + H+ + Nicotinamide adenine dinucleotide - reduced in the cytosol. Alcohol dehydrogenase (methanol) (EC 1.1.1.244), encoded by k141_14_72 or k141_39_1.
- Butanol + Nicotinamide adenine dinucleotide <=> Butanal + H+ + Nicotinamide adenine dinucleotide - reduced in the cytosol. Alcohol dehydrogenase (butanol) (EC 1.1.1.-), encoded by k141_14_72 or k141_31_16.
- Butanal + H2O + Nicotinamide adenine dinucleotide => Butyrate (n-C4:0) + 2 H+ + Nicotinamide adenine dinucleotide - reduced in the cytosol. Aldehyde dehydrogenase (butanal, NAD), encoded by k141_74_131.
- H2O + Nicotinamide adenine dinucleotide + Phenylacetaldehyde <=> 2 H+ + Nicotinamide adenine dinucleotide - reduced + Phenylacetic acid in the cytosol. Aldehyde dehydrogenase (phenylacetaldehyde, NAD) (EC 1.2.1.39, 1.2.1.5), encoded by k141_74_131.
- H2O + Nicotinamide adenine dinucleotide phosphate + Propanal => 2 H+ + Nicotinamide adenine dinucleotide phosphate - reduced + Propionate (n-C3:0) in the cytosol. Aldehyde dehydrogenase (propanal, NADP), encoded by k141_57_7.
- ADP + Propanoyl phosphate <=> ATP + Propionate (n-C3:0) in the cytosol. Propionate kinase (EC 2.7.2.15), encoded by k141_30_6.
- L-Arabinose <=> L-Ribulose in the cytosol. L-arabinose isomerase (EC 5.3.1.4, 5.3.1.5), encoded by k141_63_37.
- ATP + L-Ribulose => ADP + H+ + L-Ribulose 5-phosphate in the cytosol. L-ribulokinase (L-ribulose) (EC 2.7.1.16), encoded by k141_37_49 or k141_63_35.
- L-Ribulose 5-phosphate <=> D-Xylulose 5-phosphate in the cytosol. L-ribulose-phosphate 4-epimerase (EC 5.1.3.4), encoded by k141_63_36 or k141_69_14.
- L-ascorbate-6-phosphate + H2O => 3-keto-L-gulonate-6-phosphate + H+ in the cytosol. L-ascorbate 6-phosphate lactonase (EC 3.1.1.-), no gene assigned.
- 3-keto-L-gulonate-6-phosphate + H+ => CO2 + L-Xylulose 5-phosphate in the cytosol. 3-keto-L-gulonate 6-phosphate decarboxylase (EC 4.1.1.85), no gene assigned.
- L-Xylulose 5-phosphate => L-Ribulose 5-phosphate in the cytosol. L-xylulose 5-phosphate 3-epimerase (EC 5.-.-.-, 5.1.3.22), no gene assigned.
- 6-Phospho-beta-D-glucosyl-(1,4)-D-glucose + H2O => D-Glucose 6-phosphate + D-Glucose in the cytosol. 6-phospho-beta-glucosidase, no gene assigned.
- D-Glucose 1-phosphate <=> D-Glucose 6-phosphate in the cytosol. Phosphoglucomutase (EC 5.4.2.2, 5.4.2.5, 5.4.2.8), encoded by k141_14_29 or k141_73_16.
- Cyclic diguanosine monophosphate + H2O => 5-Phosphoguanylyl(3->5)guanosine + H+ in the cytosol. 3,5-cyclic-nucleotide phosphodiesterase, encoded by k141_20_34.
- Cytidine + H2O => Cytosine + D-Ribose in the cytosol. Cytidine hydrolase (EC 3.2.2.3, 3.2.2.8), encoded by k141_57_9.
- Diacetylchitobiose-6-phosphate + H2O => N-Acetyl-D-glucosamine 6-phosphate + N-Acetyl-D-glucosamine in the cytosol. Diacetylchitobiose-6-phosphate hydrolase, no gene assigned.
- 2,5-diketo-D-gluconate + H+ + Nicotinamide adenine dinucleotide phosphate - reduced => 2-Dehydro-L-gulonate + Nicotinamide adenine dinucleotide phosphate in the cytosol. 2,5-diketo-D-gluconate reductase, encoded by k141_26_49 or k141_37_50 or k141_63_54.
- 2-Dehydro-L-gulonate + H+ + Nicotinamide adenine dinucleotide - reduced => L-Idonate + Nicotinamide adenine dinucleotide in the cytosol. 2-dehydro-L-gulonate reductase (NADH), encoded by k141_7_2.
- 2-Dehydro-L-gulonate + H+ + Nicotinamide adenine dinucleotide phosphate - reduced => L-Idonate + Nicotinamide adenine dinucleotide phosphate in the cytosol. 2-dehydro-L-gulonate reductase (NADPH), encoded by k141_7_2.
- 2,5-diketo-D-gluconate + H+ + Nicotinamide adenine dinucleotide - reduced => 5-Dehydro-D-gluconate + Nicotinamide adenine dinucleotide in the cytosol. 2,5-diketo-D-gluconate reductase (NADH), encoded by k141_7_2.
- 2,5-diketo-D-gluconate + H+ + Nicotinamide adenine dinucleotide phosphate - reduced => 5-Dehydro-D-gluconate + Nicotinamide adenine dinucleotide phosphate in the cytosol. 2,5-diketo-D-gluconate reductase (NADPH) (EC 1.1.1.215), encoded by k141_7_2.
- ATP + Deoxyribose => 2-Deoxy-D-ribose 5-phosphate + ADP + H+ in the cytosol. Deoxyribokinase (EC 2.7.1.15), encoded by k141_15_29 or k141_57_16 or k141_57_6.
- 2-Deoxy-D-ribose 5-phosphate => Acetaldehyde + Glyceraldehyde 3-phosphate in the cytosol. Deoxyribose-phosphate aldolase (EC 4.1.2.4), no gene assigned.
- Acetaldehyde + H2O + Nicotinamide adenine dinucleotide => Acetate + 2 H+ + Nicotinamide adenine dinucleotide - reduced in the cytosol. Aldehyde dehydrogenase (acetaldehyde, NAD) (EC 1.2.1.3, 1.2.1.5), encoded by k141_74_131.
- Acetaldehyde + H2O + Nicotinamide adenine dinucleotide phosphate => Acetate + 2 H+ + Nicotinamide adenine dinucleotide phosphate - reduced in the cytosol. Aldehyde dehydrogenase (acetaldehyde, NADP) (EC 1.2.1.-, 1.2.1.4, 1.2.1.5), encoded by k141_57_7 or k141_74_131.
- Glyceraldehyde 3-phosphate + H2O => D-Glyceraldehyde + Phosphate in the cytosol. Glyceraldehyde-3-phosphate phosphatase, encoded by k141_74_47.
- D-Glyceraldehyde + H+ + Nicotinamide adenine dinucleotide - reduced <=> Glycerol + Nicotinamide adenine dinucleotide in the cytosol. Alcohol dehydrogenase (glycerol) (EC 1.1.1.21, 1.1.1.72), encoded by k141_14_72 or k141_31_16 or k141_39_1 or k141_57_7 or k141_74_95.
- Glycerol + Nicotinamide adenine dinucleotide => Dihydroxyacetone + H+ + Nicotinamide adenine dinucleotide - reduced in the cytosol. Glycerol dehydrogenase (EC 1.1.1.6), encoded by k141_57_7.
- Dihydroxyacetone + Phosphoenolpyruvate => Dihydroxyacetone phosphate + Pyruvate in the cytosol. Dihydroxyacetone phosphotransferase (EC 2.7.1.121), encoded by k141_48_8 or (k141_48_7 and k141_48_8).
- Dihydroxyacetone phosphate + H2O => Dihydroxyacetone + Phosphate in the cytosol. Alkaline phosphatase (EC 3.1.3.1, 3.1.3.2), encoded by k141_20_59.
- L-Fuculose 1-phosphate <=> Dihydroxyacetone phosphate + L-Lactaldehyde in the cytosol. L-fuculose 1-phosphate aldolase (EC 4.1.2.17), encoded by k141_63_36.
- Glycerol 3-phosphate + Nicotinamide adenine dinucleotide phosphate <=> Dihydroxyacetone phosphate + H+ + Nicotinamide adenine dinucleotide phosphate - reduced in the cytosol. Glycerol-3-phosphate dehydrogenase (NADP) (EC 1.1.1.94), encoded by k141_6_38.
- H2O + L-Lactaldehyde + Nicotinamide adenine dinucleotide => 2 H+ + L-Lactate + Nicotinamide adenine dinucleotide - reduced in the cytosol. Lactaldehyde dehydrogenase (EC 1.2.1.22), encoded by k141_74_131.
- H+ + L-Lactaldehyde + Nicotinamide adenine dinucleotide phosphate - reduced => (S)-Propane-1,2-diol + Nicotinamide adenine dinucleotide phosphate in the cytosol. Lacaldehyde reductase (S-propane-1,2-diol forming), encoded by k141_39_1.
- ATP + Glycerol => ADP + Glycerol 3-phosphate + H+ in the cytosol. Glycerol kinase (EC 2.7.1.30), encoded by k141_37_49.
- D-Fructose 1-phosphate + H2O => D-Fructose + Phosphate in the cytosol. D-fructose 1-phosphate phosphatase, encoded by k141_74_47.
- H2O + Sucrose 6-phosphate => D-Fructose + D-Glucose 6-phosphate in the cytosol. Beta-fructofuranosidase (EC 3.2.1.26), encoded by k141_10_66.
- H2O + Melibiose => D-Galactose + D-Glucose in the cytosol. A-galactosidase (melibiose) (EC 3.2.1.22), encoded by k141_10_18 or k141_32_45.
- ATP + D-Galactose <=> ADP + Alpha-D-Galactose 1-phosphate + H+ in the cytosol. Galactokinase (EC 2.7.1.6), encoded by k141_73_42.
- Alpha-D-Galactose 1-phosphate + UDPglucose <=> D-Glucose 1-phosphate + UDPgalactose in the cytosol. UDPglucose--hexose-1-phosphate uridylyltransferase (EC 2.7.7.12), encoded by k141_73_43.
- Maltopentaose + Phosphate <=> D-Glucose 1-phosphate + Maltotetraose in the cytosol. Maltodextrin phosphorylase (maltopentaose) (EC 2.4.1.1), encoded by k141_2_2.
- Maltohexaose + Phosphate <=> D-Glucose 1-phosphate + Maltopentaose in the cytosol. Maltodextrin phosphorylase (maltohexaose) (EC 2.4.1.1), encoded by k141_2_2.
- Maltoheptaose + Phosphate <=> D-Glucose 1-phosphate + Maltohexaose in the cytosol. Maltodextrin phosphorylase (maltoheptaose) (EC 2.4.1.1), encoded by k141_2_2.
- Maltose + Maltohexaose => D-Glucose + Maltoheptaose in the cytosol. Amylomaltase (maltohexaose) (EC 2.4.1.25), encoded by k141_31_11 or k141_59_13.
- H2O + Maltoheptaose => D-Glucose + Maltohexaose in the cytosol. Maltodextrin glucosidase (maltoheptaose) (EC 3.2.1.20), encoded by k141_10_18 or k141_32_59 or k141_38_9.
- H2O + Maltohexaose => D-Glucose + Maltopentaose in the cytosol. Maltodextrin glucosidase (maltohexaose) (EC 3.2.1.20), encoded by k141_10_18 or k141_32_59 or k141_38_9.
- Maltose + Maltopentaose => D-Glucose + Maltohexaose in the cytosol. Amylomaltase (maltopentaose) (EC 2.4.1.25), encoded by k141_31_11 or k141_59_13.
- H2O + Maltopentaose => D-Glucose + Maltotetraose in the cytosol. Maltodextrin glucosidase (maltopentaose) (EC 3.2.1.20, 3.2.1.74), encoded by k141_10_18 or k141_32_59 or k141_38_9.
- Maltose + Maltotetraose => D-Glucose + Maltopentaose in the cytosol. Amylomaltase (maltotetraose) (EC 2.4.1.25), encoded by k141_31_11 or k141_59_13.
- H2O + Maltotetraose => D-Glucose + Maltotriose in the cytosol. Maltodextrin glucosidase (maltotetraose), encoded by k141_10_18 or k141_32_59 or k141_38_9.
- Maltose + Maltotriose => D-Glucose + Maltotetraose in the cytosol. Amylomaltase (maltotriose) (EC 2.4.1.25), encoded by k141_31_11 or k141_59_13.
- H2O + Maltotriose => D-Glucose + Maltose in the cytosol. Maltodextrin glucosidase (maltotriose) (EC 3.2.1.20), encoded by k141_10_18 or k141_32_59 or k141_38_9.
- Trehalose <=> Maltose in the cytosol. Maltose trehalose isomerase (EC 5.4.99.16), encoded by k141_32_57 or k141_32_59 or k141_59_11.
- UDPglucose <=> UDPgalactose in the cytosol. UDPglucose 4-epimerase (EC 5.1.3.2), encoded by k141_14_42 or k141_14_69 or k141_63_73 or k141_73_69.
- Galactitol 1-phosphate + Nicotinamide adenine dinucleotide <=> H+ + Nicotinamide adenine dinucleotide - reduced + D-Tagatose 6-phosphate in the cytosol. Galactitol-1-phosphate dehydrogenase (EC 1.1.1.251), encoded by k141_74_95.
- (3S)-3-Hydroxyadipyl-CoA + Nicotinamide adenine dinucleotide <=> H+ + Nicotinamide adenine dinucleotide - reduced + 3-Oxoadipyl-CoA in the cytosol. 3-hydroxyadipyl-CoA dehydrogenase (NAD+) (EC 1.1.1.157, 1.1.1.35), encoded by k141_10_19.
- H+ + Hydroxypyruvate + Nicotinamide adenine dinucleotide - reduced => (R)-Glycerate + Nicotinamide adenine dinucleotide in the cytosol. Hydroxypyruvate reductase (NADH) (EC 1.1.1.26, 1.1.1.29, 1.1.1.81), encoded by k141_31_8 or k141_37_29 or k141_37_34 or k141_7_2.
- H+ + Hydroxypyruvate + Nicotinamide adenine dinucleotide phosphate - reduced => (R)-Glycerate + Nicotinamide adenine dinucleotide phosphate in the cytosol. Hydroxypyruvate reductase (NADPH) (EC 1.1.1.79, 1.1.1.81), encoded by k141_37_29 or k141_7_2.
- Myo-Inositol + O2 <=> D-Glucuronate + H2O + H+ in the cytosol. Myo-Inositol:oxygen oxidoreductase (EC 1.13.99.1), no gene assigned.
- H2O + Lactose => D-Galactose + D-Glucose in the cytosol. B-galactosidase (EC 3.2.1.108, 3.2.1.23), encoded by k141_30_1 or k141_74_175 or k141_77_10.
- H2O + Lactose => D-Galactose + D-Glucose in the periplasm. B-galactosidase (EC 3.2.1.108, 3.2.1.23), encoded by k141_77_10.
- D-Malate + Nicotinamide adenine dinucleotide => CO2 + Nicotinamide adenine dinucleotide - reduced + Pyruvate in the cytosol. Malate decarboxylating oxidoreductase (decarboxylating) (EC 1.1.1.83), encoded by k141_73_50.
- Flavin adenine dinucleotide oxidized + Isovaleryl-CoA <=> 3-Methylbut-2-enoyl-CoA + Flavin adenine dinucleotide reduced in the cytosol. 3-Methylbutanoyl-CoA:(acceptor) 2,3-oxidoreductase (EC 1.3.8.4, 1.3.8.7, 1.3.99.10), no gene assigned.
- 2-Methylcitrate => Cis-2-Methylaconitate + H2O in the cytosol. 2-methylcitrate dehydratase (EC 4.2.1.79), no gene assigned.
- Cis-2-Methylaconitate + H2O <=> Methylisocitrate in the cytosol. 2-methylisocitrate dehydratase (EC 4.2.1.99), encoded by k141_15_64.
- H+ + (S)-Methylmalonyl-CoA => CO2 + Propanoyl-CoA in the cytosol. Methylmalonyl-CoA decarboxylase (EC 4.1.1.41, 4.1.1.9), encoded by k141_27_12.
- Phosphate + Propanoyl-CoA => Coenzyme A + Propanoyl phosphate in the cytosol. Phosphate acetyltransferase (EC 2.3.1.222, 2.3.1.8), encoded by k141_30_7.
- 2-Oxobutanoate + Coenzyme A => Formate + Propanoyl-CoA in the cytosol. 2-Oxobutanoate formate lyase (EC 2.3.1.54), encoded by k141_38_55 or (k141_38_54 and k141_38_55).
- H+ + Oxalyl-CoA => CO2 + Formyl-CoA(4-) in the cytosol. Oxalyl-CoA decarboxylase (EC 4.1.1.8), no gene assigned.
- 2-Phosphoglycolate + H2O => Glycolate + Phosphate in the cytosol. Phosphoglycolate phosphatase (EC 3.1.3.18), encoded by k141_57_8 or k141_59_28.
- D-Mannose 1-phosphate <=> D-Mannose 6-phosphate in the cytosol. Phosphomannomutase (EC 5.4.2.8), encoded by k141_14_29 or k141_51_22 or k141_73_16.
- H2O + D-Mannose 6-phosphate => D-Mannose + Phosphate in the cytosol. Mannose 6-phosphate phosphatase, encoded by k141_74_47.
- ATP + D-Mannose => ADP + H+ + D-Mannose 6-phosphate in the cytosol. Hexokinase (D-mannose:ATP) (EC 2.7.1.1, 2.7.1.7), encoded by k141_26_59 or k141_28_46.
- H+ + D-Lactaldehyde + Nicotinamide adenine dinucleotide phosphate - reduced => (R)-Propane-1,2-diol + Nicotinamide adenine dinucleotide phosphate in the cytosol. Propane-1,2-diol:NADP+ 1-oxidoreductase (EC 1.1.1), encoded by k141_37_50 or k141_39_1.
- H2O + D-Ribulose 5-phosphate => Phosphate + D-Ribulose in the cytosol. Ribulose-5-Phosphate Phosphatase, encoded by k141_74_47.
- H2O + Sucrose => D-Fructose + D-Glucose in the cytosol. Sucrose hydrolyzing enzyme (EC 2.4.1.10, 2.4.1.4, 2.4.1.9, 3.2.1.10, 3.2.1.20, 3.2.1.26, 3.2.1.48), encoded by k141_10_66 or k141_32_59 or k141_70_27.
- H2O + Alpha,alpha'-Trehalose 6-phosphate => D-Glucose 6-phosphate + D-Glucose in the cytosol. Trehalose-6-phosphate hydrolase (EC 3.2.1.122, 3.2.1.93), encoded by k141_32_59 or k141_70_27.
- H2O + Uridine => D-Ribose + Uracil in the cytosol. Uridine hydrolase (EC 3.2.2.3), encoded by k141_57_9.
- D-Xylose <=> D-Xylulose in the cytosol. Xylose isomerase (EC 5.3.1.5), encoded by k141_26_44.
- ATP + D-Xylulose => ADP + H+ + D-Xylulose 5-phosphate in the cytosol. Xylulokinase (EC 2.7.1.17), encoded by k141_26_30 or k141_37_49 or k141_63_35.
- Gamma-glutamyl-gamma-butyraldehyde + H2O + Nicotinamide adenine dinucleotide phosphate <=> Gamma-glutamyl-gamma aminobutyric acid + 2 H+ + Nicotinamide adenine dinucleotide phosphate - reduced in the cytosol. Gamma-glutamyl-gamma aminobutyric acid dehydrogenase (EC 1.2.1.-), no gene assigned.
- Gamma-glutamyl-gamma aminobutyric acid + H2O => 4-Aminobutanoate + L-Glutamate in the cytosol. Gamma-glutamyl-gamma-aminobutyric acid hydrolase (EC 3.5.1.94), encoded by k141_63_38.
- ATP + L-Glutamate + Putrescine => ADP + Gamma-glutamyl-putrescine + H+ + Phosphate in the cytosol. Gamma glutamyl putrescine synthase (EC 6.3.1.11), encoded by k141_37_40.
- Gamma-glutamyl-putrescine + H2O + O2 => Gamma-glutamyl-gamma-butyraldehyde + Hydrogen peroxide + Ammonium in the cytosol. Gamma glutamyl putrescine oxidase, no gene assigned.

Genes: k141_48_9, k141_57_7, k141_73_22, k141_7_2, k141_5_12, k141_57_9, k141_6_1, k141_28_43, k141_70_26, k141_14_72, k141_39_1, k141_31_16, k141_74_95, k141_74_131, k141_20_59, k141_31_11, k141_59_13, k141_26_29, k141_26_59, k141_63_37, k141_20_34, k141_48_8, k141_48_7, k141_26_49, k141_37_50, k141_63_54, k141_15_29, k141_57_16, k141_57_6, k141_74_47, k141_63_36, k141_10_66, k141_6_38, k141_28_44, k141_73_42, k141_10_18, k141_32_45, k141_63_38, k141_37_40, k141_37_49, k141_11_29, k141_63_35, k141_59_28, k141_10_19, k141_28_46, k141_26_57, k141_28_48, k141_57_10, k141_31_8, k141_37_29, k141_37_34, k141_30_1, k141_74_175, k141_77_10, k141_73_50, k141_3_23, k141_53_16, k141_15_64, k141_32_59, k141_38_9, k141_2_2, k141_27_12, k141_32_57, k141_59_11, k141_38_55, k141_38_54, k141_57_8, k141_14_29, k141_73_16, k141_51_22, k141_30_6, k141_30_7, k141_69_14, k141_70_27, k141_14_42, k141_14_69, k141_63_73, k141_73_69, k141_73_43, k141_26_44, k141_26_30